One subsystem of AGORA2 Enterococcus faecium 9731349 1, a genome-scale metabolic model of Enterococcus faecium 9731349 1, version 2.01: 18 reactions and 18 genes.

reaction | equation | compartment | EC | gene rule | PMID
acetaldehyde dehydrogenase (acetylating) | Acetaldehyde + CoA + NAD+ <-> Acetyl-CoA + H+ + NADH | cytosol | 1.2.1.10 | SGC_RS04410 | -
Acetyl-CoA:carbon-dioxide ligase (ADP-forming) | Acetyl-CoA + Carboxybiotin-carboxyl-carrier protein -> Holocarboxylase (biotin covalent bound to Lys residue of apoC) + Malonyl-CoA | cytosol | 6.4.1.2 | SGC_RS15785 and SGC_RS15790 | -
Pyruvate-flavodoxin oxidoreductase (EC 1.2.7.-) | Acetyl-CoA + CO2 + Reduced ferredoxin <-> CoA + Oxidized ferredoxin + H+ + Pyruvate | cytosol | 1.2.7.1 | SGC_RS12310 | -
D-Lactate Dehydrogenase | D-lactate + NAD+ <-> H+ + NADH + Pyruvate | cytosol | 1.1.1.28 | SGC_RS10690 | -
pyruvate formate lyase | CoA + Pyruvate -> Acetyl-CoA + Formate | cytosol | 2.3.1.54 | SGC_RS10845 or SGC_RS10840 | -
phosphotransacetylase | Acetyl-CoA + phosphate <-> Acetyl phosphate + CoA | cytosol | 2.3.1.8 | SGC_RS05625 | -
acetate kinase | Acetate + ATP <-> Acetyl phosphate + ADP | cytosol | 2.7.2.1 | SGC_RS07895 | -
pyruvate oxidase | H+ + O2 + phosphate + Pyruvate -> Acetyl phosphate + CO2 + Hydrogen peroxide | cytosol | 1.2.3.3 | SGC_RS03495 | -
alcohol dehydrogenase (glycerol) | D-Glyceraldehyde + H+ + NADH <-> Glycerol + NAD+ | cytosol | 1.1.1.1 | SGC_RS04410 | -
Dihydroxyacetone phosphotransferase | glycerone + Phosphoenolpyruvate -> Dihydroxyacetone phosphate + Pyruvate | cytosol | 2.7.1.121 | SGC_RS05010 or SGC_RS05010 or SGC_RS05020 or SGC_RS05015 | -
Methylglyoxal Synthase | Dihydroxyacetone phosphate -> methylglyoxal + phosphate | cytosol | 4.2.3.3 | SGC_RS08835 | -
Lactoylglutathione Lyase | Reduced glutathione + methylglyoxal -> (R)-S-lactoylglutathionate(1-) | cytosol | 4.4.1.5 | SGC_RS14015 | -
Hydroxyacylglutathione Hydrolase | H2O + (R)-S-lactoylglutathionate(1-) -> Reduced glutathione + H+ + D-lactate | cytosol | 3.1.2.6 | SGC_RS10340 | -
D-Lactate dehydrogenase irreversible | 2 Ferricytochrome c + D-lactate -> 2 Ferrocytochrome C + 2 H+ + Pyruvate | cytosol | 1.1.2.4, 1.1.2.5 | SGC_RS10690 | -
D-lactate dehydrogenase | D-lactate + Ubiquinone-8 -> Pyruvate + Ubiquinol-8 | cytosol | 1.1.2.4 | SGC_RS10690 | -
L-Lactate dehydrogenase, irreversible | 2 Ferricytochrome c + L-lactate -> 2 Ferrocytochrome C + 2 H+ + Pyruvate | cytosol | - | SGC_RS09725 or SGC_RS07710 | -
L-Lactate dehydrogenase (ubiquinone) | L-lactate + Ubiquinone-8 -> Pyruvate + Ubiquinol-8 | cytosol | 1.1.2.3 | SGC_RS09725 or SGC_RS07710 | -
L-Lactate dehydrogenase (menaquinone) | L-lactate + Menaquinone 8 -> Menaquinol 8 + Pyruvate | cytosol | 1.1.2.3 | SGC_RS07710 or SGC_RS09725 | -

Subsystem: Pyruvate metabolism